Methionine Metabolism in Cardiobacterium hominis ATCC 15826
Subsystem of EMBL GEMs Cardiobacterium hominis ATCC 15826, a genome-scale metabolic model of Cardiobacterium hominis ATCC 15826. It holds 17 reactions and 11 genes.
The model file names no subsystems; reactions are grouped by the subsystem or pathway that their identifiers have in BiGG, VMH, KEGG or MetaCyc, so a group may be only a fragment of its pathway.

1. Homoserine O-succinyltransferase (HSST), EC 2.3.1.46
   L-Homoserine + Succinyl-CoA → CoA + O-Succinyl-L-homoserine  (cytosol)
   Genes: metA

2. O-succinylhomoserine lyase (L-cysteine) (SHSL1), EC 2.5.1.48
   L-Cysteine + O-Succinyl-L-homoserine → L-Cystathionine + H+ + Succinate  (cytosol)

3. Cystathionine b-lyase (CYSTL), EC 4.4.1.8
   L-Cystathionine + H2O → L-Homocysteine + Ammonium + Pyruvate  (cytosol)
   Genes: EL199_RS11285

4. Adenosylhomocysteinase (AHCi), EC 3.3.1.1
   S-Adenosyl-L-homocysteine + H2O ⇌ Adenosine + L-Homocysteine  (cytosol)

5. Homocysteine S-methyltransferase (HCYSMT), EC 2.1.1.10
   S-Adenosyl-L-methionine + L-Homocysteine → S-Adenosyl-L-homocysteine + H+ + L-Methionine  (cytosol)
   Genes: EL199_RS03010

6. S-adenosylhomocysteine nucleosidase (AHCYSNS), EC 3.2.2.9
   S-Adenosyl-L-homocysteine + H2O → Adenine + S-Ribosyl-L-homocysteine  (cytosol)
   Genes: EL199_RS02240

7. S-ribosylhomocysteine cleavage enzyme (RHCCE), EC 4.4.1.21
   S-Ribosyl-L-homocysteine → 4,5-dihydroxy-2,3-pentanedione + L-Homocysteine  (cytosol)
   Genes: EL199_RS05815

8. 4,5-dihydroxy-2,3-pentanedione cyclization (spontaneous) (DHPTDCs)
   4,5-dihydroxy-2,3-pentanedione → H2O + 4-hydroxy-5-methyl-3(2H)-furanone  (cytosol)
   Genes: none (spontaneous)

9. Methionine synthase (METS), EC 2.1.1.13
   5-Methyltetrahydrofolate + L-Homocysteine → H+ + L-Methionine + 5,6,7,8-Tetrahydrofolate  (cytosol)
   Genes: metE

10. Methionine adenosyltransferase (METAT), EC 2.5.1.6
   ATP + H2O + L-Methionine → S-Adenosyl-L-methionine + Phosphate + Diphosphate  (cytosol)
   Genes: metK

11. Cytosine 5 methyltransferase (CYTOM), EC 2.1.1.37
   S-Adenosyl-L-methionine + Cytosine ⇌ S-Adenosyl-L-homocysteine + H+ + 5-Methylcytosine  (cytosol)

12. Methionine g lyase (METGL), EC 4.4.1.11
   H2O + L-Methionine → 2-Oxobutanoate + Ammonium + Methanethiol  (cytosol)
   Genes: EL199_RS00830

13. Methionine oxidation (spontaneous) (METOX1s)
   Hydrogen peroxide + L-Methionine → H2O + L-Methionine Sulfoxide  (cytosol)
   Genes: none (spontaneous)

14. L-methionine-S-oxide reductase (METSOXR1), EC 1.8.4.14
   L-Methionine Sulfoxide + Reduced thioredoxin → H2O + L-Methionine + Oxidized thioredoxin  (cytosol)
   Genes: msrAB or (EL199_RS10995 and trxA)

15. Methionine oxidation 2 (spontaneous) (METOX2s)
   Hydrogen peroxide + L-Methionine → H2O + L-methionine-R-sulfoxide  (cytosol)
   Genes: none (spontaneous)

16. L-methionine-R-sulfoxide reductase (METSOXR2), EC 1.8.4.14
   L-methionine-R-sulfoxide + Reduced thioredoxin → H2O + L-Methionine + Oxidized thioredoxin  (cytosol)
   Genes: msrAB

17. METS (METS_1), EC 2.1.1.13
   5-Methyltetrahydrofolate + L-Homocysteine → L-Methionine + 5,6,7,8-Tetrahydrofolate  (cytosol)
   Genes: metE

Genes: EL199_RS02240, EL199_RS11285, EL199_RS03010, metA, metK, EL199_RS00830, metE, msrAB, EL199_RS10995, trxA, EL199_RS05815